# Cardiolipin Biosynthesis CL(i-13:0/i-20:0/a-13:0/i-17:0)[rac] (SMP0479515)

Organism: Homo sapiens
Category: Metabolite Pathway / Metabolic

## Summary
Cardiolipin (CL) is an important component of the inner mitochondrial membrane where it constitutes about 20% of the total lipid composition. It is essential for the optimal function of numerous enzymes that are involved in mitochondrial energy metabolism (Wikipedia). Cardiolipin biosynthesis occurs mainly in the mitochondria, but there also exists an alternative synthesis route for CDP-diacylglycerol that takes place in the endoplasmic reticulum. This second route may supplement this pathway. All membrane-localized enzymes are coloured dark green in the image. First, dihydroxyacetone phosphate (or glycerone phosphate) from glycolysis is used by the cytosolic enzyme glycerol-3-phosphate dehydrogenase [NAD(+)] to synthesize sn-glycerol 3-phosphate. Second, the mitochondrial outer membrane enzyme glycerol-3-phosphate acyltransferase esterifies an acyl-group to the sn-1 position of sn-glycerol 3-phosphate to form 1-acyl-sn-glycerol 3-phosphate (lysophosphatidic acid or LPA). Third, the enzyme 1-acyl-sn-glycerol-3-phosphate acyltransferase converts LPA into phosphatidic acid (PA or 1,2-diacyl-sn-glycerol 3-phosphate) by esterifying an acyl-group to the sn-2 position of the glycerol backbone. PA is then transferred to the inner mitochondrial membrane to continue cardiolipin synthesis. Fourth, magnesium-dependent phosphatidate cytidylyltransferase catalyzes the conversion of PA into CDP-diacylglycerol. Fifth, CDP-diacylglycerol--glycerol-3-phosphate 3-phosphatidyltransferase synthesizes phosphatidylglycerophosphate (PGP). Sixth, phosphatidylglycerophosphatase and protein-tyrosine phosphatase dephosphorylates PGP to form phosphatidylglycerol (PG). Last, cardiolipin synthase catalyzes the synthesis of cardiolipin by transferring a phosphatidyl group from a second CDP-diacylglycerol to PG. It requires a divalent metal cation cofactor.

## Proteins
Glycerol-3-phosphate dehydrogenase [NAD(+)], cytoplasmic (GPD1, P21695); 1-Acyl-sn-glycerol-3-phosphate acyltransferase epsilon (AGPAT5, Q9NUQ2); Phosphatidate cytidylyltransferase 2 (CDS2, O95674); CDP-diacylglycerol--glycerol-3-phosphate 3-phosphatidyltransferase, mitochondrial (PGS1, Q32NB8); Phosphatidylglycerophosphatase and protein-tyrosine phosphatase 1 (PTPMT1, Q8WUK0); Cardiolipin synthase (CRLS1, Q9UJA2); Glycerol-3-phosphate acyltransferase

## Genes in the diagram
GPAM

## Metabolites
CDP-DG(a-13:0/i-17:0); CDP-DG(i-13:0/i-20:0); Coenzyme A; Cytidine monophosphate; Cytidine triphosphate; Dihydroxyacetone phosphate; Glycerol 3-phosphate; Hydrogen Ion; Isoeicosanoyl-CoA; Isotridecanoyl-CoA; LysoPA(i-13:0/0:0); NAD; NADH; PA(i-13:0/i-20:0); PG(16:0/16:0); PGP(i-13:0/i-20:0); Phosphate; Pyrophosphate; Water

## Reactions among these elements
1. Dihydroxyacetone phosphate + NADH => Glycerol 3-phosphate + NAD; catalysed by Glycerol-3-phosphate dehydrogenase [NAD(+)], cytoplasmic (GPD1)
2. Isotridecanoyl-CoA + Glycerol 3-phosphate => Coenzyme A + LysoPA(i-13:0/0:0); catalysed by Glycerol-3-phosphate acyltransferase (GPAM)
3. LysoPA(i-13:0/0:0) + Isoeicosanoyl-CoA => PA(i-13:0/i-20:0) + Coenzyme A; catalysed by 1-Acyl-sn-glycerol-3-phosphate acyltransferase epsilon (AGPAT5)
4. Cytidine triphosphate + PA(i-13:0/i-20:0) => Pyrophosphate + CDP-DG(i-13:0/i-20:0); catalysed by Phosphatidate cytidylyltransferase 2 (CDS2)
5. CDP-DG(i-13:0/i-20:0) + Glycerol 3-phosphate => PGP(i-13:0/i-20:0) + Cytidine monophosphate; catalysed by CDP-diacylglycerol--glycerol-3-phosphate 3-phosphatidyltransferase, mitochondrial (PGS1)

## References
PMID 16678169, PMID 21173190, PMID 22409430, PMID 24549054, PMID 7772607, PMID 14702039, PMID 17974005